A KEGG organism pathway
Organism: Enterococcus faecium DO (Prokaryotes > Bacteria > Bacilli > Enterococcus)
Projected from a reference pathway through KEGG orthologs, so not all of it need apply to this organism.

## Interactions and regulation (reference wiring, genes placed by orthology)
* agrC/HMPREF0351_10619 [agrC] activates agrA by phosphorylation.
* agrA induces expression of agrA, agrC/HMPREF0351_10619 [agrC] and agrB.
* Oxygen activates ciaH.
* ciaH activates ciaR by phosphorylation.
* luxS is linked to R-THMF (relation type not given).
* agrB is linked to agrC/HMPREF0351_10619 [agrC] via GBAP.
* HMPREF0351_11020 [plcR] induces expression of HMPREF0351_11020 [plcR].

## Genes
* luxS (HMPREF0351_10470): S-ribosylhomocysteine lyase [K07173; EC 4.4.1.21]
* gadB (HMPREF0351_10261): glutamate decarboxylase [K01580; EC 4.1.1.15]
* gadC2 (HMPREF0351_11471): APC family amino acid-polyamine-organocation transporter [K20265]
* gadC (HMPREF0351_10260): APC family amino acid-polyamine-organocation transporter [K20265]
* HMPREF0351_10345: APC family amino acid transporter [K20265]
* HMPREF0351_10413: APC family amino acid transporter [K20265]
* agrB (HMPREF0351_10462): accessory gene regulator B [K07813]
* agrC (HMPREF0351_10461): accessory gene regulator C [K07706; EC 2.7.13.3]
* HMPREF0351_10619: sensor histidine kinase [K07706; EC 2.7.13.3]
* agrA (HMPREF0351_10460): accessory gene regulator protein A [K07707]
* ciaH (HMPREF0351_11400): sensor histidine kinase [K14982; EC 2.7.13.3]
* ciaR (HMPREF0351_11399): response regulator [K14983]
* oppA (HMPREF0351_12267): oligopeptide ABC superfamily ATP binding cassette transporter, binding protein [K15580]
* dppB (HMPREF0351_12265): oligopeptide ABC superfamily ATP binding cassette transporter, membrane protein [K15581]
* dppC (HMPREF0351_12264): oligopeptide ABC superfamily ATP binding cassette transporter, membrane protein [K15582]
* dppD (HMPREF0351_12263): oligopeptide ABC superfamily ATP binding cassette transporter, ABC protein [K15583]
* dppF (HMPREF0351_12262): oligopeptide ABC superfamily ATP binding cassette transporter, ABC protein [K10823]
* HMPREF0351_10100: oligopeptide ABC superfamily ATP binding cassette transporter, binding protein [K02035]
* HMPREF0351_10098: oligopeptide ABC superfamily ATP binding cassette transporter, membrane protein [K02033]
* HMPREF0351_10099: oligopeptide ABC superfamily ATP binding cassette transporter, membrane protein [K02034]
* oppD (HMPREF0351_10096): oligopeptide ABC superfamily ATP binding cassette transporter, ABC protein [K02031]
* oppF (HMPREF0351_10097): oligopeptide ABC superfamily ATP binding cassette transporter, ABC protein [K02032]
* lacD (HMPREF0351_12953): tagatose-bisphosphate aldolase 2 [K01635; EC 4.1.2.40]
* spoIIIJ (HMPREF0351_12701): stage III sporulation protein J precursor [K03217]
* HMPREF0351_11913: Oxa1 family cytochrome oxidase biogenesis protein [K03217]
* cad (HMPREF0351_12679): sex pheromone cAD1 [K20379]
* HMPREF0351_12864: hypothetical protein [K20381]
* secE (HMPREF0351_12398): Sec family Type I general secretory pathway preprotein translocase subunit SecE [K03073]
* secG (HMPREF0351_12057): Sec family Type I general secretory protein SecG [K03075]
* secY (HMPREF0351_10078): preprotein translocase subunit SecY [K03076]
* yajC (HMPREF0351_10203): preprotein translocase YajC [K03210]
* secA (HMPREF0351_12029): Sec family Type I general secretory pathway preprotein translocase subunit SecA [K03070; EC 7.4.2.8]
* ftsY (HMPREF0351_10104): signal recognition particle docking protein FtsY [K03110]
* ffh (HMPREF0351_11840): Sec family Type I general secretory pathway protein signal recognition particle protein [K03106; EC 3.6.5.4]
* HMPREF0351_11020: transcriptional regulator [K20391]

The pathway described above: Quorum sensing - Enterococcus faecium DO
KEGG pathway efu02024
Class: Cellular Processes > Cellular community - prokaryotes
